A KEGG organism pathway
Organism: Ruegeria sp. TM1040 (Prokaryotes > Bacteria > Alphaproteobacteria > Ruegeria)
Genes are placed on KEGG's reference pathway by orthology. The organism may not use every step.

## Reactions
1D-myo-Inositol 3-phosphate => myo-Inositol. 1D-myo-Inositol 3-phosphate + H2O <=> myo-Inositol + Orthophosphate (R01187, EC 3.1.3.25). Catalysed by myo-inositol-1(or 4)-monophosphatase: TM1040_1698, TM1040_2640.
Inositol 1-phosphate => myo-Inositol. Inositol 1-phosphate + H2O <=> myo-Inositol + Orthophosphate (R01185, EC 3.1.3.25). Catalysed by myo-inositol-1(or 4)-monophosphatase: TM1040_1698, TM1040_2640.
myo-Inositol <=> 2,4,6/3,5-Pentahydroxycyclohexanone. myo-Inositol + NAD+ <=> 2,4,6/3,5-Pentahydroxycyclohexanone + NADH + H+ (R01183, EC 1.1.1.18). Catalysed by myo-inositol 2-dehydrogenase / D-chiro-inositol 1-dehydrogenase: TM1040_3352.
2,4,6/3,5-Pentahydroxycyclohexanone <=> 3D-3,5/4-Trihydroxycyclohexane-1,2-dione. 2,4,6/3,5-Pentahydroxycyclohexanone <=> 3D-3,5/4-Trihydroxycyclohexane-1,2-dione + H2O (R02782, EC 4.2.1.44). Catalysed by inosose dehydratase: TM1040_3346.
3D-3,5/4-Trihydroxycyclohexane-1,2-dione => 5-Deoxy-D-glucuronate. 3D-3,5/4-Trihydroxycyclohexane-1,2-dione + H2O <=> 5-Deoxy-D-glucuronate (R08603, EC 3.7.1.22). Catalysed by 3D-(3,5/4)-trihydroxycyclohexane-1,2-dione acylhydrolase (decyclizing): TM1040_3348.
5-Deoxy-D-glucuronate <=> 2-Deoxy-5-keto-D-gluconic acid (R08503, EC 5.3.1.30). Catalysed by 5-deoxy-glucuronate isomerase: TM1040_3350.
2-Deoxy-5-keto-D-gluconic acid => 2-Deoxy-5-keto-D-gluconic acid 6-phosphate. 2-Deoxy-5-keto-D-gluconic acid + ATP <=> 2-Deoxy-5-keto-D-gluconic acid 6-phosphate + ADP (R05661, EC 2.7.1.92). Catalysed by 5-dehydro-2-deoxygluconokinase: TM1040_3349.
3-Oxopropanoate => Acetyl-CoA. 3-Oxopropanoate + CoA + NAD+ <=> Acetyl-CoA + CO2 + NADH + H+ (R00705, EC 1.2.1.18, 1.2.1.27). Catalysed by malonate-semialdehyde dehydrogenase (acetylating) / methylmalonate-semialdehyde dehydrogenase: TM1040_1106.
3-Oxopropanoate => Acetyl-CoA. 3-Oxopropanoate + CoA + NADP+ <=> Acetyl-CoA + CO2 + NADPH + H+ (R00706, EC 1.2.1.18). Catalysed by malonate-semialdehyde dehydrogenase (acetylating) / methylmalonate-semialdehyde dehydrogenase: TM1040_1106.
Glycerone phosphate => D-Glyceraldehyde 3-phosphate. D-Glyceraldehyde 3-phosphate <=> Glycerone phosphate (R01015, EC 5.3.1.1). Catalysed by triosephosphate isomerase (TIM): TM1040_0764.
myo-Inositol 4-phosphate => myo-Inositol. myo-Inositol 4-phosphate + H2O <=> myo-Inositol + Orthophosphate (R01186, EC 3.1.3.25). Catalysed by myo-inositol-1(or 4)-monophosphatase: TM1040_1698, TM1040_2640.
1D-chiro-Inositol <=> 1-Keto-D-chiro-inositol. 1D-chiro-Inositol + NAD+ <=> 1-Keto-D-chiro-inositol + NADH + H+ (R09951, EC 1.1.1.369). Catalysed by myo-inositol 2-dehydrogenase / D-chiro-inositol 1-dehydrogenase: TM1040_3352.

This pathway is Inositol phosphate metabolism - Ruegeria sp. TM1040.
KEGG pathway sit00562
Class: Metabolism > Carbohydrate metabolism
